acetylene degradation in an organism or community that the file does not name
Subsystem of GCA_002959915.1 (dienerlab/2026_strain_course), a genome-scale metabolic model of an organism or community that the file does not name. It holds 21 reactions and 4 genes.

1. acetyl-CoA:phosphate acetyltransferase (rxn00173_c0), EC 2.3.1.8
   Phosphate + Acetyl-CoA <=> CoA + Acetylphosphate  (cytosol)
   Genes: PPDE01000009_1_52

2. ATP:acetate phosphotransferase (rxn00225_c0), EC 2.7.2.1
   ATP + Acetate <=> ADP + Acetylphosphate  (cytosol)
   Genes: PPDE01000008_1_647

3. Ethanol:NAD+ oxidoreductase (rxn00543_c0), EC 1.1.1.1
   NAD + Ethanol <=> H+ + NADH + Acetaldehyde  (cytosol)
   Genes: PPDE01000009_1_109

4. Glycerol:NAD+ oxidoreductase (rxn00763_c0), EC 1.1.1.21
   NAD + Glycerol <=> H+ + NADH + D-Glyceraldehyde  (cytosol)
   Genes: PPDE01000003_1_46 or PPDE01000009_1_109

5. ATP:propanoate phosphotransferase (rxn00985_c0), EC 2.7.2.15, 2.7.2.1
   ATP + Propionate <=> ADP + Propionyl phosphate  (cytosol)
   Genes: PPDE01000008_1_647

6. Retinol:NAD+ oxidoreductase (rxn01530_c0), EC 1.1.1.1
   NAD + Retinol <=> H+ + NADH + Retinal  (cytosol)
   Genes: PPDE01000009_1_109

7. (R)-Mevalonate:NAD+ oxidoreductase (rxn01608_c0), EC 1.1.1.1
   NADH + Mevaldate => NAD + Mevalonic acid  (cytosol)
   Genes: PPDE01000009_1_109

8. Propane-1,3-diol:NAD+ 1-oxidoreductase (rxn01710_c0), EC 1.1.1.1
   H+ + NADH + Propanal <=> NAD + Optal  (cytosol)
   Genes: PPDE01000009_1_109

9. Phenylethylalcohol:NAD+ oxidoreductase (rxn01902_c0), EC 1.1.1.1
   NAD + 2-phenylethanol <=> H+ + NADH + alpha-Tolualdehyde  (cytosol)
   Genes: PPDE01000009_1_109

10. 4-Hydroxyphenylethanol:NAD+ oxidoreductase (rxn02996_c0), EC 1.1.1.1
   NAD + Tyrosol <=> H+ + NADH + 4-Hydroxyphenylacetaldehyde  (cytosol)
   Genes: PPDE01000009_1_109

11. rxn03282 (rxn03282_c0), EC 1.1.1.1
   NAD + 5beta-Cholestane-3alpha,7alpha,26-triol <=> H+ + NADH + 3alpha,7alpha-Dihydroxy-5beta-cholestan-26-al  (cytosol)
   Genes: PPDE01000009_1_109

12. 3,4-Dihydroxyphenylethyleneglycol:NAD+ oxidoreductase (rxn03333_c0), EC 1.1.1.1
   NAD + 3,4-Dihydroxyphenylethyleneglycol <=> H+ + NADH + 3,4-Dihydroxymandelaldehyde  (cytosol)
   Genes: PPDE01000009_1_109

13. 3-Methylbutanol:NAD(P) oxidoreductase (rxn03955_c0), EC 1.1.1.1
   NAD + Isoamyl alcohol <=> H+ + NADH + 3-Methylbutanal  (cytosol)
   Genes: PPDE01000009_1_109

14. 1-hydroxymethylnaphthalene:NAD+ oxidoreductase (rxn04726_c0), EC 1.1.1.1
   NAD + 1-Naphthalenemethanol <=> H+ + NADH + 1-Naphthaldehyde  (cytosol)
   Genes: PPDE01000009_1_109

15. (2-naphthyl)methanol:NAD+ oxidoreductase (rxn04736_c0), EC 1.1.1.1
   NAD + (2-Naphthyl)methanol <=> H+ + NADH + 2-Naphthaldehyde  (cytosol)
   Genes: PPDE01000009_1_109

16. Trichloroethanol:NAD+ oxidoreductase (rxn04908_c0), EC 1.1.1.1
   H+ + NADH + Chloral hydrate => H2O + NAD + Trichloroethanol  (cytosol)
   Genes: PPDE01000009_1_109

17. alcophosphamide:NAD+ oxidoreductase (rxn11809_c0), EC 1.1.1.1
   H+ + NADH + Aldophosphamide <=> NAD + Alcophosphamide  (cytosol)
   Genes: PPDE01000009_1_109

18. 2-phenyl-1,3-propanediol monocarbamate:NAD+ oxidoreductase (rxn11834_c0), EC 1.1.1.1
   NAD + 2-Phenyl-1,3-propanediol monocarbamate <=> H+ + NADH + 3-Carbamoyl-2-phenylpropionaldehyde  (cytosol)
   Genes: PPDE01000009_1_109

19. 4-hydroxy-5-phenyltetrahydro-1,3-oxazin-2-one:NAD+ oxidoreductase (rxn11838_c0), EC 1.1.1.1
   NAD + 4-Hydroxy-5-phenyltetrahydro-1,3-oxazin-2-one <=> H+ + NADH + 5-Phenyl-1,3-oxazinane-2,4-dione  (cytosol)
   Genes: PPDE01000009_1_109

20. trans-3-Chloro-2-propene-1-ol:NAD+ oxidoreductase (rxn14054_c0), EC 1.1.1.1
   NAD + trans-3-Chloro-2-propene-1-ol <=> H+ + NADH + 3-Chloroallyl aldehyde  (cytosol)
   Genes: PPDE01000009_1_109

21. cis-3-Chloro-2-propene-1-ol:NAD+ oxidoreductase (rxn14089_c0), EC 1.1.1.1
   NAD + cis-3-Chloro-2-propene-1-ol <=> H+ + NADH + cis-3-Chloroallyl aldehyde  (cytosol)
   Genes: PPDE01000009_1_109

Genes: PPDE01000009_1_52, PPDE01000008_1_647, PPDE01000009_1_109, PPDE01000003_1_46